KBase model GCF_000204135.1: Folate biosynthesis
Organism: Chlamydia pecorum E58
6 reactions.
The model file names no subsystems; reactions are grouped by the subsystem or pathway that their identifiers have in BiGG, VMH, KEGG or MetaCyc, so a group may be only a fragment of its pathway.

reaction | equation | compartment | EC | gene rule | PMID
rxn03167_c0: 2-Amino-4-hydroxy-6-(erythro-1,2,3-trihydroxypropyl) dihydropteridine triphosphate phosphohydrolase (alkaline optimum) | 3 H2O + 7,8-Dihydroneopterin 3'-triphosphate => 3 Phosphate + 3 H+ + Dihydroneopterin | cytosol | 3.1.3.1 | - | -
rxn02504_c0: 2-amino-4-hydroxy-6-(D-erythro-1,2,3-trihydroxypropyl)-7,8-dihydropteridine glycolaldehyde-lyase | Dihydroneopterin => Glycolaldehyde + 6-hydroxymethyl dihydropterin | cytosol | 4.1.2.25 | - | -
rxn02200_c0: 2-amino-4-hydroxy-6-hydroxymethyl-7,8-dihydropteridine:4-aminobenzoate 2-amino-4-hydroxydihydropteridine-6-methenyltransferase | ABEE + 6-hydroxymethyl dihydropterin => H2O + Dihydropteroate | cytosol | 2.5.1.15 | - | -
rxn01603_c0: 7,8-dihydropteroate:L-glutamate ligase (ADP-forming) | ATP + L-Glutamate + Dihydropteroate => ADP + Phosphate + H+ + Dihydrofolate | cytosol | 6.3.2.12, 6.3.2.17 | - | -
rxn03840_c0: PABB | NH3 + Chorismate => H2O + ADC | cytosol | - | - | -
rxn03841_c0: 4-amino-4-deoxychorismate pyruvate-lyase | ADC => Pyruvate + H+ + ABEE | cytosol | 4.1.3.38 | - | -